One subsystem of iVM679 (opencobra/m_model_collection), a genome-scale metabolic model of an organism or community that the file does not name: 21 reactions.
The model file names no subsystems; reactions are grouped by the subsystem or pathway that their identifiers have in BiGG, VMH, KEGG or MetaCyc, so a group may be only a fragment of its pathway.

1. undecaprenyl-diphosphatase
   h2o + udcpdp -> pi + h + udcpp  (cytoplasm)

2. phospho-N-acetylmuramoyl-pentapeptide-transferase (meso-2,6-diaminopimelate), EC 2.7.8.13
   udcpp + ugmda -> ump + uagmda  (cytoplasm)

3. UDP-N-acetylglucosamine-N-acetylmuramyl-(pentapeptide)pyrophosphoryl-undecaprenol N-acetylglucosamine transferase, EC 2.4.1.227
   uacgam + uagmda -> udp + h + uaagmda  (cytoplasm)

4. phosphoglucosamine mutase, EC 5.4.2.10
   gam1p <-> gam6p  (cytoplasm)

5. D-alanine-D-alanine ligase (reversible), EC 6.3.2.4
   atp + 2 ala-D <-> alaala + pi + h + adp  (cytoplasm)

6. UDP-N-acetylmuramoyl-L-alanyl-D-glutamyl-meso-2,6-diaminopimeloyl-D-alanyl-D-alanine synthetase, EC 6.3.2.10
   alaala + ugmd + atp -> pi + h + adp + ugmda  (cytoplasm)

7. GDP-D-mannose dehydratase, EC 4.2.1.47
   gdpmann -> h2o + gdpddman  (cytoplasm)

8. glutamine-fructose-6-phosphate transaminase, EC 2.6.1.16
   f6p + gln-L -> glu-L + gam6p  (cytoplasm)

9. glutamate racemase, EC 5.1.1.3
   glu-D <-> glu-L  (cytoplasm)

10. glucosamine-1-phosphate N-acetyltransferase, EC 2.3.1.157, 2.3.1.4
   accoa + gam1p -> h + coa + acgam1p  (cytoplasm)

11. UDP-N-acetylglucosamine diphosphorylase, EC 2.7.7.23
   utp + h + acgam1p -> ppi + uacgam  (cytoplasm)

12. UDP-N-acetylglucosamine 1-carboxyvinyltransferase, EC 2.5.1.7
   pep + uacgam -> pi + uaccg  (cytoplasm)

13. UDP-N-acetylenolpyruvoylglucosamine reductase, EC 1.3.1.98
   nadph + h + uaccg -> nadp + uamr  (cytoplasm)

14. UDP-N-acetylmuramoyl-L-alanine synthetase, EC 6.3.2.8
   atp + uamr + ala-L -> pi + uama + h + adp  (cytoplasm)

15. UDP-N-acetylmuramoyl-L-alanyl-D-glutamate synthetase, EC 6.3.2.9
   glu-D + uama + atp -> uamag + pi + h + adp  (cytoplasm)

16. UDP-N-acetylmuramoyl-L-alanyl-D-glutamyl-meso-2,6-diaminopimelate synthetase, EC 6.3.2.13
   uamag + 26dap-M + atp -> pi + h + adp + ugmd  (cytoplasm)

17. glucose-1-phosphate thymidylyltransferase, EC 2.7.7.24
   dttp + h + g1p -> ppi + dtdpglu  (cytoplasm)

18. dTDPglucose 4,6-dehydratase, EC 4.2.1.46
   dtdpglu -> h2o + dtdp4d6dg  (cytoplasm)

19. dTDP-4-dehydrorhamnose 3,5-epimerase, EC 5.1.3.13
   dtdp4d6dg -> dtdp4d6dm  (cytoplasm)

20. dTDP-4-dehydrorhamnose reductase, EC 1.1.1.133
   nadph + h + dtdp4d6dm -> dtdprmn + nadp  (cytoplasm)

21. UDPglucose 6-dehydrogenase, EC 1.1.1.22
   h2o + udpg + 2 nad -> udpglcur + 3 h + 2 nadh  (cytoplasm)

Subsystem: Cell Envelope Biosynthesis